One subsystem of SRR9222296.asm1 (Gibbons-Lab/2021_microbiome_course_data), a genome-scale metabolic model of an organism or community that the file does not name: 13 reactions and 8 genes.
The model file names no subsystems; reactions are grouped by the subsystem or pathway that their identifiers have in BiGG, VMH, KEGG or MetaCyc, so a group may be only a fragment of its pathway.

reaction | equation | compartment | EC | gene rule | PMID
3  nucleotidase  3  UMP | 3 UMP + H2O <-> Phosphate + Uridine | cytosol | 3.1.3.6 | k79_109_79 | -
3  nucleotidase  3  cMP | 3 CMP + H2O <-> Cytidine + Phosphate | cytosol | 3.1.3.6 | k79_109_79 | -
3  nucleotidase  guanosine 3  phosphate | Guanosine 3 phosphate + H2O <-> Guanosine + Phosphate | cytosol | 3.1.3.6 | k79_109_79 | -
Deoxycytidine kinase | ATP + Deoxycytidine -> ADP + DCMP + H+ | cytosol | 2.7.1.145, 2.7.1.213, 2.7.1.74 | k79_42_19 or k79_78_15 | -
Deoxyinosine kinase | ATP + Deoxyinosine -> ADP + DIMP C10H12N4O7P + H+ | cytosol | - | k79_42_18 or k79_73_161 | -
NAD kinase  GTP | GTP + NAD+ -> GDP + H+ + NADP+ | cytosol | 2.7.1.23 | k79_118_69 | -
NAD kinase  dATP | DATP + NAD+ -> DADP + H+ + NADP+ | cytosol | 2.7.1.23 | k79_118_69 | -
NAD kinase  dGTP | DGTP + NAD+ -> DGDP + H+ + NADP+ | cytosol | 2.7.1.23 | k79_118_69 | -
NAD kinase  dCTP | DCTP + NAD+ -> DCDP + H+ + NADP+ | cytosol | 2.7.1.23 | k79_118_69 | -
NAD kinase  dTTP | DTTP + NAD+ -> DTDP + H+ + NADP+ | cytosol | 2.7.1.23 | k79_118_69 | -
Phosphoribosylformylglycinamidine synthase | ATP + N2-Formyl-N1-(5-phospho-D-ribosyl)glycinamide + L-Glutamine + H2O -> ADP + 2-(Formamido)-N1-(5-phospho-D-ribosyl)acetamidine + L-Glutamate + 2 H+ + Phosphate | cytosol | 6.3.5.3 | k79_79_9 | -
Phosphoribosylaminoimidazole synthetase | ATP + 2-(Formamido)-N1-(5-phospho-D-ribosyl)acetamidine -> ADP + 5-amino-1-(5-phospho-D-ribosyl)imidazole + H+ + Phosphate | cytosol | 6.3.3.1 | k79_79_6 | -
Uricase | 2 H2O + O2 + Urate -> Allantoin + CO2 + Hydrogen peroxide | cytosol | 1.7.3.3 | - | -

Genes: k79_109_79, k79_42_19, k79_78_15, k79_42_18, k79_73_161, k79_118_69, k79_79_6, k79_79_9

Subsystem: Nucleotides and nucleic acids